A KEGG organism pathway
Organism: Xanthomonas cerealis (Prokaryotes > Bacteria > other Gammaproteobacteria > Xanthomonas)
The steps and any description are KEGG's general ones. This genome's genes are matched to them by orthology.
Only part of this genome's gene assignments is listed here.

[Reaction sequence 1 (genes listed for only part of it)]
Step 1: L-Glutamate => L-Glutamyl-tRNA(Glu). tRNA(Glu) + L-Glutamate + ATP <=> L-Glutamyl-tRNA(Glu) + Diphosphate + AMP (R05578, EC 6.1.1.17). Catalysed by glutamyl-tRNA synthetase: gltX (KHA79_06830).
Step 2: L-Glutamyl-tRNA(Glu) => (S)-4-Amino-5-oxopentanoate. Reaction R04109.
Step 3: (S)-4-Amino-5-oxopentanoate => 5-Aminolevulinate. 5-Aminolevulinate <=> (S)-4-Amino-5-oxopentanoate (R02272, EC 5.4.3.8). Catalysed by glutamate-1-semialdehyde 2,1-aminomutase: hemL (KHA79_03835).
Step 4: 5-Aminolevulinate => Porphobilinogen. 2 5-Aminolevulinate <=> Porphobilinogen + 2 H2O (R00036, EC 4.2.1.24). Catalysed by porphobilinogen synthase: hemB (KHA79_01475).
Step 5: Porphobilinogen => Hydroxymethylbilane. 4 Porphobilinogen + H2O <=> Hydroxymethylbilane + 4 Ammonia (R00084, EC 2.5.1.61). Catalysed by hydroxymethylbilane synthase: hemC (KHA79_02930).
Step 6: Hydroxymethylbilane => Uroporphyrinogen III. Reaction R03165.
Step 7: Uroporphyrinogen III => Coproporphyrinogen III. Reaction R03197.
Step 8: Coproporphyrinogen III => Protoporphyrinogen IX. Coproporphyrinogen III + Oxygen <=> Protoporphyrinogen IX + 2 CO2 + 2 H2O (R03220, EC 1.3.3.3). Catalysed by coproporphyrinogen III oxidase: hemF (KHA79_19045). Alternatively: Coproporphyrinogen III + 2 S-Adenosyl-L-methionine <=> Protoporphyrinogen IX + 2 CO2 + 2 L-Methionine + 2 5'-Deoxyadenosine (R06895, EC 1.3.98.3). Catalysed by oxygen-independent coproporphyrinogen III oxidase: hemN (KHA79_08525).
Step 9: Protoporphyrinogen IX => Protoporphyrin. Reaction R03222 or R09489 or R12605.
Step 10: Protoporphyrin => Heme. Protoporphyrin + Fe2+ <=> Heme + 2 H+ (R00310, EC 4.98.1.1). Catalysed by protoporphyrin/coproporphyrin ferrochelatase: hemH (KHA79_19475).

[Reaction sequence 2]
Step 1: Octanoyl-[acp] => [Lipoyl-carrier protein E2]-N6-octanoyl-L-lysine. Octanoyl-[acp] + Lipoyl-carrier protein E2 <=> [Lipoyl-carrier protein E2]-N6-octanoyl-L-lysine + Acyl-carrier protein (R12427, EC 2.3.1.181). Catalysed by lipoyl(octanoyl) transferase: lipB (KHA79_03135).
Step 2: [Lipoyl-carrier protein E2]-N6-octanoyl-L-lysine => Enzyme N6-(dihydrolipoyl)lysine. [Lipoyl-carrier protein E2]-N6-octanoyl-L-lysine + [Fe-S] cluster scaffold protein carrying a [4Fe-4S]2+ cluster + 2 S-Adenosyl-L-methionine + 2 Reduced [2Fe-2S] ferredoxin + 8 H+ <=> Enzyme N6-(dihydrolipoyl)lysine + [Fe-S] cluster scaffold protein + 2 Hydrogen sulfide + 4 Fe2+ + 2 L-Methionine + 2 5'-Deoxyadenosine + 2 Oxidized [2Fe-2S] ferredoxin (R12423, EC 2.8.1.8). Catalysed by lipoyl synthase: lipA (KHA79_03140).
Step 3: From the substrate of step 1: Octanoyl-[acp] => [Glycine cleavage system H]-N6-octanoyl-L-lysine. Octanoyl-[acp] + Glycine cleavage system H <=> [Glycine cleavage system H]-N6-octanoyl-L-lysine + Acyl-carrier protein (R12428, EC 2.3.1.181). Catalysed by lipoyl(octanoyl) transferase: lipB.
Step 4: [Glycine cleavage system H]-N6-octanoyl-L-lysine => Dihydrolipoylprotein. [Glycine cleavage system H]-N6-octanoyl-L-lysine + [Fe-S] cluster scaffold protein carrying a [4Fe-4S]2+ cluster + 2 S-Adenosyl-L-methionine + 2 Reduced [2Fe-2S] ferredoxin + 8 H+ <=> Dihydrolipoylprotein + [Fe-S] cluster scaffold protein + 2 Hydrogen sulfide + 4 Fe2+ + 2 L-Methionine + 2 5'-Deoxyadenosine + 2 Oxidized [2Fe-2S] ferredoxin (R12424, EC 2.8.1.8). Catalysed by lipoyl synthase: lipA.

[Reaction sequence 3 (genes listed for only part of it)]
Step 1: L-Valine <=> 3-Methyl-2-oxobutanoic acid. Reaction R01214.
Step 2: 3-Methyl-2-oxobutanoic acid => 2-Dehydropantoate. 5,10-Methylenetetrahydrofolate + 3-Methyl-2-oxobutanoic acid + H2O <=> Tetrahydrofolate + 2-Dehydropantoate (R01226, EC 2.1.2.11). Catalysed by 3-methyl-2-oxobutanoate hydroxymethyltransferase: panB (KHA79_08110).
Step 3: 2-Dehydropantoate => (R)-Pantoate. (R)-Pantoate + NADP+ <=> 2-Dehydropantoate + NADPH + H+ (R02472, EC 1.1.1.169). Catalysed by 2-dehydropantoate 2-reductase: panE (KHA79_01390).
Step 4: New starting compound: L-Aspartate => beta-Alanine. Reaction R00489.
Step 5: (R)-Pantoate + beta-Alanine => Pantothenate. ATP + (R)-Pantoate + beta-Alanine <=> AMP + Diphosphate + Pantothenate (R02473, EC 6.3.2.1). Catalysed by pantoate--beta-alanine ligase: panC (KHA79_08115).

[Reaction sequence 4 (genes listed for only part of it)]
Step 1: IMP => N6-(1,2-Dicarboxyethyl)-AMP. Reaction R01135.
Step 2: N6-(1,2-Dicarboxyethyl)-AMP => AMP. N6-(1,2-Dicarboxyethyl)-AMP <=> Fumarate + AMP (R01083, EC 4.3.2.2). Catalysed by adenylosuccinate lyase: purB (KHA79_11345).
Step 3: AMP => ADP. Reaction R00127 or R00333.
Step 4: ADP => ATP. ATP + NDP <=> ADP + Nucleoside triphosphate (R00331, EC 2.7.4.6). Catalysed by nucleoside-diphosphate kinase: ndk (KHA79_10735).

[Reaction sequence 5 (genes listed for only part of it)]
Step 1: Chorismate <=> 4-Hydroxybenzoate. 4-Hydroxybenzoate + Pyruvate <=> Chorismate (R01302, EC 4.1.3.40). Catalysed by chorismate lyase / 3-hydroxybenzoate synthase: KHA79_18980.
Step 2: 4-Hydroxybenzoate + all-trans-Polyprenyl diphosphate => 4-Hydroxy-3-polyprenylbenzoate. all-trans-Polyprenyl diphosphate + 4-Hydroxybenzoate <=> 4-Hydroxy-3-polyprenylbenzoate + Diphosphate (R05000, EC 2.5.1.39). Catalysed by 4-hydroxybenzoate polyprenyltransferase: ubiA (KHA79_01790).
Step 3: 4-Hydroxy-3-polyprenylbenzoate => 2-Polyprenylphenol. Reaction R04985.
Step 4: 2-Polyprenylphenol => 2-Polyprenyl-6-hydroxyphenol. Reaction R08768.
Step 5: 2-Polyprenyl-6-hydroxyphenol => 2-Polyprenyl-6-methoxyphenol. 2-Polyprenyl-6-hydroxyphenol + S-Adenosyl-L-methionine <=> 2-Polyprenyl-6-methoxyphenol + S-Adenosyl-L-homocysteine (R08769, EC 2.1.1.222). Catalysed by 2-polyprenyl-6-hydroxyphenyl methylase / 3-demethylubiquinone-9 3-methyltransferase: ubiG (KHA79_12395).
Step 6: 2-Polyprenyl-6-methoxyphenol => 2-Methoxy-6-all-trans-polyprenyl-1,4-benzoquinol. 2-Polyprenyl-6-methoxyphenol + Oxygen <=> 2-Methoxy-6-all-trans-polyprenyl-1,4-benzoquinol + H2O (R12658, EC 1.14.13.-). Catalysed by 2-octaprenyl-6-methoxyphenol hydroxylase: ubiH (KHA79_15815).
Step 7: 2-Methoxy-6-all-trans-polyprenyl-1,4-benzoquinol => 5-Methoxy-2-methyl-3-(all-trans-polyprenyl)benzene-1,4-diol. S-Adenosyl-L-methionine + 2-Methoxy-6-all-trans-polyprenyl-1,4-benzoquinol <=> S-Adenosyl-L-homocysteine + 5-Methoxy-2-methyl-3-(all-trans-polyprenyl)benzene-1,4-diol (R09737, EC 2.1.1.201). Catalysed by demethylmenaquinone methyltransferase / 2-methoxy-6-polyprenyl-1,4-benzoquinol methylase: ubiE (KHA79_03030).
Step 8: 5-Methoxy-2-methyl-3-(all-trans-polyprenyl)benzene-1,4-diol => 3-Demethylubiquinol. Reaction R12067.
Step 9: 3-Demethylubiquinol => Ubiquinol. S-Adenosyl-L-methionine + 3-Demethylubiquinol <=> S-Adenosyl-L-homocysteine + Ubiquinol (R12657, EC 2.1.1.64). Catalysed by 2-polyprenyl-6-hydroxyphenyl methylase / 3-demethylubiquinone-9 3-methyltransferase: ubiG.

[Reaction sequence 6 (genes listed for only part of it)]
Step 1: L-Glutamyl-tRNA(Glu) => (S)-4-Amino-5-oxopentanoate. Reaction R04109.
Step 2: (S)-4-Amino-5-oxopentanoate => 5-Aminolevulinate. Reaction R02272 (hemL), as in step 3 of reaction sequence 1.
Step 3: 5-Aminolevulinate => Porphobilinogen. Reaction R00036 (hemB), as in step 4 of reaction sequence 1.
Step 4: Porphobilinogen => Hydroxymethylbilane. Reaction R00084 (hemC), as in step 5 of reaction sequence 1.
Step 5: Hydroxymethylbilane => Uroporphyrinogen III. Reaction R03165.
Step 6: Uroporphyrinogen III => Precorrin 2. 2 S-Adenosyl-L-methionine + Uroporphyrinogen III <=> 2 S-Adenosyl-L-homocysteine + Precorrin 2 (R03194, EC 2.1.1.107). Catalysed by uroporphyrin-III C-methyltransferase / precorrin-2 dehydrogenase / sirohydrochlorin ferrochelatase: cobA (KHA79_04275); uroporphyrin-III C-methyltransferase: cobA (KHA79_02860).
Step 7: Precorrin 2 => Sirohydrochlorin. Precorrin 2 + NAD+ <=> Sirohydrochlorin + NADH + H+ (R03947, EC 1.3.1.76). Catalysed by uroporphyrin-III C-methyltransferase / precorrin-2 dehydrogenase / sirohydrochlorin ferrochelatase: cobA.
Step 8: Sirohydrochlorin => Siroheme. Siroheme + 2 H+ <=> Fe2+ + Sirohydrochlorin (R02864, EC 4.99.1.4). Catalysed by uroporphyrin-III C-methyltransferase / precorrin-2 dehydrogenase / sirohydrochlorin ferrochelatase: cobA.

[Reaction sequence 7 (genes listed for only part of it)]
Step 1: Malonyl-[acyl-carrier protein] => Malonyl-[acp] methyl ester. Reaction R09543.
Step 2: Malonyl-[acp] methyl ester => 3-Ketoglutaryl-[acp] methyl ester. Malonyl-[acp] methyl ester + Malonyl-[acyl-carrier protein] <=> 3-Ketoglutaryl-[acp] methyl ester + CO2 + Acyl-carrier protein (R10115, EC 2.3.1.179). Catalysed by 3-oxoacyl-[acyl-carrier-protein] synthase II: fabF (KHA79_14700).
Step 3: 3-Ketoglutaryl-[acp] methyl ester => 3-Hydroxyglutaryl-[acp] methyl ester. Reaction R10116.
Step 4: 3-Hydroxyglutaryl-[acp] methyl ester => Enoylglutaryl-[acp] methyl ester. 3-Hydroxyglutaryl-[acp] methyl ester <=> Enoylglutaryl-[acp] methyl ester + H2O (R10117, EC 4.2.1.59). Catalysed by 3-hydroxyacyl-[acyl-carrier-protein] dehydratase: fabZ (KHA79_07110).
Step 5: Enoylglutaryl-[acp] methyl ester => Glutaryl-[acp] methyl ester. Reaction R10118.
Step 6: Glutaryl-[acp] methyl ester => 3-Ketopimeloyl-[acp] methyl ester. Glutaryl-[acp] methyl ester + Malonyl-[acyl-carrier protein] <=> 3-Ketopimeloyl-[acp] methyl ester + CO2 + Acyl-carrier protein (R10119, EC 2.3.1.179). Catalysed by 3-oxoacyl-[acyl-carrier-protein] synthase II: fabF.
Step 7: 3-Ketopimeloyl-[acp] methyl ester => 3-Hydroxypimeloyl-[acp] methyl ester. Reaction R10120.
Step 8: 3-Hydroxypimeloyl-[acp] methyl ester => Enoylpimeloyl-[acp] methyl ester. 3-Hydroxypimeloyl-[acp] methyl ester <=> Enoylpimeloyl-[acp] methyl ester + H2O (R10121, EC 4.2.1.59). Catalysed by 3-hydroxyacyl-[acyl-carrier-protein] dehydratase: fabZ.
Step 9: Enoylpimeloyl-[acp] methyl ester => Pimeloyl-[acyl-carrier protein] methyl ester. Reaction R10122.
Step 10: Pimeloyl-[acyl-carrier protein] methyl ester => Pimeloyl-[acyl-carrier protein]. Pimeloyl-[acyl-carrier protein] methyl ester + H2O <=> Pimeloyl-[acyl-carrier protein] + Methanol (R09725, EC 3.1.1.85). Catalysed by pimeloyl-[acyl-carrier protein] methyl ester esterase: bioH (KHA79_01765).

[Reaction sequence 8 (genes listed for only part of it)]
Step 1: D-Erythrose 4-phosphate <=> 4-Phospho-D-erythronate. Reaction R01825.
Step 2: 4-Phospho-D-erythronate <=> 2-Oxo-3-hydroxy-4-phosphobutanoate. Reaction R04210.
Step 3: 2-Oxo-3-hydroxy-4-phosphobutanoate <=> O-Phospho-4-hydroxy-L-threonine. O-Phospho-4-hydroxy-L-threonine + 2-Oxoglutarate <=> 2-Oxo-3-hydroxy-4-phosphobutanoate + L-Glutamate (R05085, EC 2.6.1.52). Catalysed by phosphoserine aminotransferase: serC (KHA79_10925).
Step 4: O-Phospho-4-hydroxy-L-threonine => 2-Amino-3-oxo-4-phosphonooxybutyrate. O-Phospho-4-hydroxy-L-threonine + NAD+ <=> 2-Amino-3-oxo-4-phosphonooxybutyrate + NADH + H+ (R05681, EC 1.1.1.262). Catalysed by 4-hydroxythreonine-4-phosphate dehydrogenase: pdxA (KHA79_15845).
Step 5: 2-Amino-3-oxo-4-phosphonooxybutyrate => 3-Amino-2-oxopropyl phosphate. 2-Amino-3-oxo-4-phosphonooxybutyrate <=> 3-Amino-2-oxopropyl phosphate + CO2 (R07406, EC 1.1.1.262). Catalysed by 4-hydroxythreonine-4-phosphate dehydrogenase: pdxA.
Step 6: 3-Amino-2-oxopropyl phosphate => Pyridoxine phosphate. Reaction R05838.
Step 7: Pyridoxine phosphate => Pyridoxal phosphate. Pyridoxine phosphate + Oxygen <=> Hydrogen peroxide + Pyridoxal phosphate (R00278, EC 1.4.3.5). Catalysed by pyridoxamine 5'-phosphate oxidase: pdxH (KHA79_06170).

[Reaction sequence 9 (genes listed for only part of it)]
Step 1: Glycine + NAD+ => ADP-5-ethyl-4-methylthiazole-2-carboxylate. Reaction R12026.
Step 2: ADP-5-ethyl-4-methylthiazole-2-carboxylate => 2-(2-Carboxy-4-methylthiazol-5-yl)ethyl phosphate. Reaction R10711.
Step 3: New starting compound: Aminoimidazole ribotide => 4-Amino-2-methyl-5-(phosphooxymethyl)pyrimidine. Aminoimidazole ribotide + S-Adenosyl-L-methionine <=> 4-Amino-2-methyl-5-(phosphooxymethyl)pyrimidine + 5'-Deoxyadenosine + L-Methionine + Formate + CO (R03472, EC 4.1.99.17). Catalysed by phosphomethylpyrimidine synthase: thiC (KHA79_03730).
Step 4: 4-Amino-2-methyl-5-(phosphooxymethyl)pyrimidine => 4-Amino-5-hydroxymethyl-2-methylpyrimidine diphosphate. ATP + 4-Amino-2-methyl-5-(phosphooxymethyl)pyrimidine <=> ADP + 4-Amino-5-hydroxymethyl-2-methylpyrimidine diphosphate (R04509, EC 2.7.4.7). Catalysed by hydroxymethylpyrimidine/phosphomethylpyrimidine kinase: thiD (KHA79_07985).
Step 5: 4-Amino-5-hydroxymethyl-2-methylpyrimidine diphosphate + 2-(2-Carboxy-4-methylthiazol-5-yl)ethyl phosphate => Thiamin monophosphate. Reaction R10712.
Step 6: Thiamin monophosphate => Thiamin diphosphate. ATP + Thiamin monophosphate <=> ADP + Thiamin diphosphate (R00617, EC 2.7.4.16). Catalysed by thiamine-monophosphate kinase: thiL (KHA79_16255).

[Further reactions]
  1,4-Dihydroxy-2-naphthoyl-CoA => 1,4-Dihydroxy-2-naphthoate. 1,4-Dihydroxy-2-naphthoyl-CoA + H2O <=> 1,4-Dihydroxy-2-naphthoate + CoA (R07262, EC 3.1.2.28). Catalysed by 1,4-dihydroxy-2-naphthoyl-CoA hydrolase: KHA79_00880.
  GTP => 2,5-Diamino-6-(5-phospho-D-ribosylamino)pyrimidin-4(3H)-one. GTP + 4 H2O <=> Formate + 2,5-Diamino-6-(5-phospho-D-ribosylamino)pyrimidin-4(3H)-one + 2 Orthophosphate (R00425, EC 3.5.4.25). Catalysed by GTP cyclohydrolase II: ribA (KHA79_02515); 3,4-dihydroxy 2-butanone 4-phosphate synthase / GTP cyclohydrolase II: ribB (KHA79_16270).
  2,5-Diamino-6-(5-phospho-D-ribosylamino)pyrimidin-4(3H)-one => 5-Amino-6-(5'-phosphoribosylamino)uracil. 2,5-Diamino-6-(5-phospho-D-ribosylamino)pyrimidin-4(3H)-one + H2O <=> 5-Amino-6-(5'-phosphoribosylamino)uracil + Ammonia (R03459, EC 3.5.4.26). Catalysed by diaminohydroxyphosphoribosylaminopyrimidine deaminase / 5-amino-6-(5-phosphoribosylamino)uracil reductase: ribD (KHA79_16280).
  5-Amino-6-(5'-phosphoribosylamino)uracil => 5-Amino-6-(5'-phospho-D-ribitylamino)uracil. 5-Amino-6-(5'-phospho-D-ribitylamino)uracil + NADP+ <=> 5-Amino-6-(5'-phosphoribosylamino)uracil + NADPH + H+ (R03458, EC 1.1.1.193). Catalysed by diaminohydroxyphosphoribosylaminopyrimidine deaminase / 5-amino-6-(5-phosphoribosylamino)uracil reductase: ribD.
  D-Ribulose 5-phosphate => L-3,4-Dihydroxybutan-2-one 4-phosphate. D-Ribulose 5-phosphate <=> L-3,4-Dihydroxybutan-2-one 4-phosphate + Formate (R07281, EC 4.1.99.12). Catalysed by 3,4-dihydroxy 2-butanone 4-phosphate synthase / GTP cyclohydrolase II: ribB.
  Demethylmenaquinol => Menaquinol. Demethylmenaquinol + S-Adenosyl-L-methionine <=> Menaquinol + S-Adenosyl-L-homocysteine (R09736, EC 2.1.1.163). Catalysed by demethylmenaquinone methyltransferase / 2-methoxy-6-polyprenyl-1,4-benzoquinol methylase: ubiE.
  Coproporphyrin III => Fe-coproporphyrin III. Fe-coproporphyrin III + 2 H+ <=> Coproporphyrin III + Fe2+ (R11329, EC 4.99.1.9). Catalysed by protoporphyrin/coproporphyrin ferrochelatase: hemH.
  L-Tryptophan => L-Formylkynurenine. L-Tryptophan + Oxygen <=> L-Formylkynurenine (R00678, EC 1.13.11.11). Catalysed by tryptophan 2,3-dioxygenase: KHA79_18110.
  3-Hydroxy-L-kynurenine => 3-Hydroxyanthranilate. 3-Hydroxy-L-kynurenine + H2O <=> 3-Hydroxyanthranilate + L-Alanine (R02668, EC 3.7.1.3). Catalysed by kynureninase: kynU (KHA79_11175).
  Quinolinate => Nicotinate D-ribonucleotide. Nicotinate D-ribonucleotide + Diphosphate + CO2 <=> Quinolinate + 5-Phospho-alpha-D-ribose 1-diphosphate (R03348, EC 2.4.2.19). Catalysed by nicotinate-nucleotide pyrophosphorylase (carboxylating): nadC (KHA79_07745).
  Nicotinate D-ribonucleotide => Deamino-NAD+. ATP + Nicotinate D-ribonucleotide <=> Diphosphate + Deamino-NAD+ (R03005, EC 2.7.7.18). Catalysed by nicotinate-nucleotide adenylyltransferase: nadD (KHA79_13335).
  7,8-Dihydroneopterin => 6-(Hydroxymethyl)-7,8-dihydropterin. 7,8-Dihydroneopterin <=> Glycolaldehyde + 6-(Hydroxymethyl)-7,8-dihydropterin (R03504, EC 4.1.2.25). Catalysed by 7,8-dihydroneopterin aldolase/epimerase/oxygenase: folB (KHA79_02115).
  6-(Hydroxymethyl)-7,8-dihydropterin => Dihydropteroate. 6-(Hydroxymethyl)-7,8-dihydropterin + 4-Aminobenzoate <=> Dihydropteroate + H2O (R03066, EC 2.5.1.15). Catalysed by dihydropteroate synthase: folP (KHA79_08815).
  6-Hydroxymethyl-7,8-dihydropterin diphosphate => Dihydropteroate. 6-Hydroxymethyl-7,8-dihydropterin diphosphate + 4-Aminobenzoate <=> Diphosphate + Dihydropteroate (R03067, EC 2.5.1.15). Catalysed by dihydropteroate synthase: folP.
  Dihydropteroate => Dihydrofolate. ATP + Dihydropteroate + L-Glutamate <=> ADP + Orthophosphate + Dihydrofolate (R02237, EC 6.3.2.12, 6.3.2.17). Catalysed by dihydrofolate synthase / folylpolyglutamate synthase: folC (KHA79_15060).
  D-Glucose 1-phosphate => UDP-glucose. UTP + D-Glucose 1-phosphate <=> Diphosphate + UDP-glucose (R00289, EC 2.7.7.9). Catalysed by UTP--glucose-1-phosphate uridylyltransferase: galU (KHA79_10755).
  Pantetheine 4'-phosphate => Dephospho-CoA. ATP + Pantetheine 4'-phosphate <=> Diphosphate + Dephospho-CoA (R03035, EC 2.7.7.3). Catalysed by pantetheine-phosphate adenylyltransferase: coaD (KHA79_12510).
  Thiamin monophosphate => Thiamine. Thiamin monophosphate + H2O <=> Thiamine + Orthophosphate (R02135, EC 3.1.3.1). Catalysed by alkaline phosphatase: KHA79_13115.
  L-Glutamine => Carbamoyl phosphate. 2 ATP + L-Glutamine + HCO3- + H2O <=> 2 ADP + Orthophosphate + L-Glutamate + Carbamoyl phosphate (R00575, EC 6.3.5.5). Catalysed by carbamoyl-phosphate synthase large subunit: carB (KHA79_09350); carbamoyl-phosphate synthase small subunit: carA (KHA79_09340).
  Orotate + 5-Phospho-alpha-D-ribose 1-diphosphate => Orotidine 5'-phosphate. Orotidine 5'-phosphate + Diphosphate <=> Orotate + 5-Phospho-alpha-D-ribose 1-diphosphate (R01870, EC 2.4.2.10). Catalysed by orotate phosphoribosyltransferase: pyrE (KHA79_01915).
  Orotidine 5'-phosphate => UMP. Orotidine 5'-phosphate <=> UMP + CO2 (R00965, EC 4.1.1.23). Catalysed by orotidine-5'-phosphate decarboxylase: pyrF (KHA79_19345).
  7,8-Diaminononanoate => Dethiobiotin. ATP + 7,8-Diaminononanoate + CO2 <=> ADP + Orthophosphate + Dethiobiotin (R03182, EC 6.3.3.3). Catalysed by dethiobiotin synthetase: bioD (KHA79_16840).
  Dethiobiotin => Biotin. Dethiobiotin + Sulfur donor + 2 S-Adenosyl-L-methionine + 2 e- + 2 H+ <=> Biotin + 2 L-Methionine + 2 5'-Deoxyadenosine (R01078, EC 2.8.1.6). Catalysed by biotin synthase: bioB (KHA79_01775).
  Dephospho-CoA => CoA. ATP + Dephospho-CoA <=> ADP + CoA (R00130, EC 2.7.1.24). Catalysed by dephospho-CoA kinase: coaE (KHA79_04515).
  GTP => (8S)-3',8-Cyclo-7,8-dihydroguanosine 5'-triphosphate. GTP + S-Adenosyl-L-methionine + Reduced acceptor <=> (8S)-3',8-Cyclo-7,8-dihydroguanosine 5'-triphosphate + 5'-Deoxyadenosine + L-Methionine + Acceptor (R09394, EC 4.1.99.22). Catalysed by GTP 3',8-cyclase: moaA (KHA79_14835).
  (8S)-3',8-Cyclo-7,8-dihydroguanosine 5'-triphosphate => Precursor Z. (8S)-3',8-Cyclo-7,8-dihydroguanosine 5'-triphosphate + H2O <=> Precursor Z + Diphosphate (R11372, EC 4.6.1.17). Catalysed by cyclic pyranopterin monophosphate synthase: moaC (KHA79_14825).
  Molybdopterin => Adenylated molybdopterin. ATP + Molybdopterin <=> Diphosphate + Adenylated molybdopterin (R09726, EC 2.7.7.75). Catalysed by molybdopterin adenylyltransferase: moaB (KHA79_15540).
  8-Amino-7-(carboxyamino)nonanoate => Dethiobiotin. 8-Amino-7-(carboxyamino)nonanoate + ATP <=> Dethiobiotin + ADP + Orthophosphate (R12934, EC 6.3.3.3). Catalysed by dethiobiotin synthetase: bioD.
  UDP <=> UTP. ATP + UDP <=> ADP + UTP (R00156, EC 2.7.4.6). Catalysed by nucleoside-diphosphate kinase: ndk.
  CTP <=> CDP. ATP + CDP <=> ADP + CTP (R00570, EC 2.7.4.6). Catalysed by nucleoside-diphosphate kinase: ndk.
  5,10-Methylenetetrahydrofolate <=> 5,10-Methenyltetrahydrofolate. 5,10-Methylenetetrahydrofolate + NADP+ <=> 5,10-Methenyltetrahydrofolate + NADPH (R01220, EC 1.5.1.5). Catalysed by methylenetetrahydrofolate dehydrogenase (NADP+) / methenyltetrahydrofolate cyclohydrolase: folD (KHA79_10650).
  5,10-Methenyltetrahydrofolate <=> 10-Formyltetrahydrofolate. 5,10-Methenyltetrahydrofolate + H2O <=> 10-Formyltetrahydrofolate + H+ (R01655, EC 3.5.4.9). Catalysed by methylenetetrahydrofolate dehydrogenase (NADP+) / methenyltetrahydrofolate cyclohydrolase: folD.
  gamma-L-Glutamyl-L-cysteine => Glutathione. ATP + gamma-L-Glutamyl-L-cysteine + Glycine <=> ADP + Orthophosphate + Glutathione (R00497, EC 6.3.2.3). Catalysed by glutathione synthase: gshB (KHA79_05635).
  7,8-Dihydroneopterin 3'-triphosphate => 7,8-Dihydroneopterin. 7,8-Dihydroneopterin 3'-triphosphate + 3 H2O <=> 7,8-Dihydroneopterin + 3 Orthophosphate (R04620, EC 3.1.3.1). Catalysed by alkaline phosphatase: KHA79_13115.
  GTP => 7,8-Dihydroneopterin 3'-triphosphate. GTP + H2O <=> 7,8-Dihydroneopterin 3'-triphosphate + Formate (R00424, EC 3.5.4.16). Catalysed by GTP cyclohydrolase IA: folE (KHA79_00585); GTP cyclohydrolase IB: KHA79_08085.
  7,8-Dihydroneopterin 3'-triphosphate => 6-Pyruvoyltetrahydropterin. 7,8-Dihydroneopterin 3'-triphosphate <=> 6-Pyruvoyltetrahydropterin + Triphosphate (R04286, EC 4.2.3.12). Catalysed by 6-pyruvoyltetrahydropterin/6-carboxytetrahydropterin synthase: queD (KHA79_16830).
  Tetrahydrofolate <=> THF-L-glutamate. ATP + Tetrahydrofolate + L-Glutamate <=> ADP + Orthophosphate + THF-L-glutamate (R00942, EC 6.3.2.17). Catalysed by dihydrofolate synthase / folylpolyglutamate synthase: folC.
  UDP-glucuronate <=> UDP-D-galacturonate (R01385, EC 5.1.3.6). Catalysed by UDP-glucuronate 4-epimerase: KHA79_19150.
  4-Amino-5-hydroxymethyl-2-methylpyrimidine => 4-Amino-2-methyl-5-(phosphooxymethyl)pyrimidine. ATP + 4-Amino-5-hydroxymethyl-2-methylpyrimidine <=> ADP + 4-Amino-2-methyl-5-(phosphooxymethyl)pyrimidine (R03471, EC 2.7.1.49). Catalysed by hydroxymethylpyrimidine/phosphomethylpyrimidine kinase: thiD.
  Enzyme N6-(dihydrolipoyl)lysine <=> Enzyme N6-(lipoyl)lysine. Enzyme N6-(dihydrolipoyl)lysine + NAD+ <=> Enzyme N6-(lipoyl)lysine + NADH + H+ (R07618, EC 1.8.1.4). Catalysed by dihydrolipoyl dehydrogenase: lpdA (KHA79_11370), lpdA (KHA79_17035).
  Pyridoxal <=> Pyridoxal phosphate. ATP + Pyridoxal <=> ADP + Pyridoxal phosphate (R00174, EC 2.7.1.35). Catalysed by pyridoxine kinase: pdxY (KHA79_11425).
  L-Methionine => S-Adenosyl-L-methionine. Orthophosphate + Diphosphate + S-Adenosyl-L-methionine <=> ATP + L-Methionine + H2O (R00177, EC 2.5.1.6). Catalysed by S-adenosylmethionine synthetase: metK (KHA79_16005).
  Nicotinate => Nicotinate D-ribonucleotide. Nicotinate D-ribonucleotide + Diphosphate + ADP + Orthophosphate <=> Nicotinate + 5-Phospho-alpha-D-ribose 1-diphosphate + ATP + H2O + H+ (R01724, EC 6.3.4.21). Catalysed by nicotinate phosphoribosyltransferase: pncB (KHA79_16375).
  Pyridoxine <=> Pyridoxine phosphate. ATP + Pyridoxine <=> ADP + Pyridoxine phosphate (R01909, EC 2.7.1.35). Catalysed by pyridoxine kinase: pdxY.
  THF-polyglutamate <=> THF-polyglutamate. ATP + THF-polyglutamate(n) + L-Glutamate <=> ADP + Orthophosphate + THF-polyglutamate(n+1) (R04241, EC 6.3.2.17). Catalysed by dihydrofolate synthase / folylpolyglutamate synthase: folC.

[Other genes on the map]
  folK (KHA79_03235): 2-amino-4-hydroxy-6-hydroxymethyldihydropteridine diphosphokinase [K00950; EC 2.7.6.3]
  folK (KHA79_08105): 2-amino-4-hydroxy-6-hydroxymethyldihydropteridine diphosphokinase [K00950; EC 2.7.6.3]

This pathway is Biosynthesis of cofactors - Xanthomonas cerealis.
KEGG pathway xcs01240
Class: Pathway map

[Modules complete in this genome]
  Riboflavin biosynthesis, plants and bacteria, GTP => riboflavin/FMN/FAD (M00125)
  Adenine ribonucleotide biosynthesis, IMP => ADP,ATP (M00049)
  Pantothenate biosynthesis, valine/L-aspartate => pantothenate (M00119)
  Coenzyme A biosynthesis, pantothenate => CoA (M00120)
  Heme biosynthesis, plants and bacteria, glutamate => heme (M00121)
  Biotin biosynthesis, pimeloyl-ACP/CoA => biotin (M00123)
  Lipoic acid biosynthesis, plants and bacteria, octanoyl-ACP => dihydrolipoyl-E2/H (M00881)
